One subsystem of AGORA2 Streptococcus pneumoniae SP18 BS74, a genome-scale metabolic model of Streptococcus pneumoniae SP18 BS74, version 2.01: 5 reactions and 3 genes.

1. Alanyl Aminopeptidase (Cys-Gly), EC 3.4.11.1, 3.4.11.2, 3.4.11.23, 3.4.13.-, 3.4.13.18
   L-cysteinylglycine + Water → L-cysteine + Glycine  (cytosol)
   Genes: CGSSP18BS74_RS15730 or CGSSP18BS74_RS14405

2. Gamma-Glutamylcysteine Synthetase, EC 6.3.2.2
   ATP + L-cysteine + L-glutamate → ADP + gamma-L-Glutamyl-L-cysteine + proton + hydrogenphosphate  (cytosol)

3. Glutathione Synthetase, EC 6.3.2.3
   ATP + gamma-L-Glutamyl-L-cysteine + Glycine → ADP + Reduced glutathione + proton + hydrogenphosphate  (cytosol)

4. glutathione disulfide reductase, EC 1.8.1.7
   2 Reduced glutathione + Nicotinamide adenine dinucleotide phosphate ⇌ Oxidized glutathione + proton + Nicotinamide adenine dinucleotide phosphate - reduced  (cytosol)
   Genes: CGSSP18BS74_RS21790

5. Gamma-glutamyltransferase, EC 2.3.2.2
   L-cysteinylglycine + L-glutamate → Reduced glutathione + Water  (cytosol)

Genes: CGSSP18BS74_RS15730, CGSSP18BS74_RS14405, CGSSP18BS74_RS21790

Subsystem: Glutathione metabolism